Porphyrin and chlorophyll metabolism in Acinetobacter baumannii strain 470.2673
Subsystem of iCN718 strain model 470.2673, a genome-scale metabolic model of Acinetobacter baumannii strain 470.2673. It holds 20 reactions and 13 genes.

- L-Glutamyl-tRNA(Glu) + H+ + NADPH => L-Glutamate 1-semialdehyde + NADP+ + TRNA (Glu) in the cytosol. Glutamyl-tRNA reductase (EC 1.2.1.70), encoded by ABAYE2976.
- L-Glutamate 1-semialdehyde => 5-Amino-4-oxopentanoate in the cytosol. Glutamate-1-semialdehyde aminotransferase (EC 5.4.3.8), encoded by ABAYE1011.
- 2 5-Amino-4-oxopentanoate => 2 H2O + H+ + Porphobilinogen in the cytosol. Porphobilinogen synthase (EC 4.2.1.24), encoded by ABAYE2909.
- H2O + 4 Porphobilinogen => Hydroxymethylbilane + 4 Ammonium in the cytosol. Hydroxymethylbilane synthase (EC 2.5.1.61, 4.3.1.8), encoded by ABAYE3508.
- Hydroxymethylbilane => H2O + Uroporphyrinogen III in the cytosol. Uroporphyrinogen-III synthase (EC 4.2.1.75), encoded by ABAYE3507.
- 2 S-Adenosyl-L-methionine + Uroporphyrinogen III <=> 2 S-Adenosyl-L-homocysteine + Dihydrosirohydrochlorin + H+ in the cytosol. Uroporphyrinogen methyltransferase (EC 2.1.1.107), encoded by ABAYE0758.
- Dihydrosirohydrochlorin + H+ + NADP+ => NADPH + Sirohydrochlorin in the cytosol. PC2DHG, encoded by ABAYE0758.
- Fe2+ + Sirohydrochlorin => 3 H+ + Siroheme C42H36FeN4O16 in the cytosol. Sirohydrochlorin ferrochelatase (EC 4.99.1.4), encoded by ABAYE0758.
- 4 H+ + Uroporphyrinogen III => 4 CO2 + Coproporphyrinogen III in the cytosol. Uroporphyrinogen decarboxylase (uroporphyrinogen III) (EC 4.1.1.37), encoded by ABAYE1106.
- 2 S-Adenosyl-L-methionine + Coproporphyrinogen III => 2 CO2 + 2 5'-Deoxyadenosine + 2 L-Methionine + Protoporphyrinogen IX in the cytosol. Oxygen Independent coproporphyrinogen-III oxidase (EC 1.3.98.3, 1.3.99.22), encoded by ABAYE3379.
- Fe2+ + Protoporphyrin => 2 H+ + Protoheme C34H30FeN4O4 in the cytosol. Ferrochelatase (EC 4.99.1.1), encoded by ABAYE3393.
- Farnesyl diphosphate + H2O + Protoheme C34H30FeN4O4 <=> Heme O C49H56FeN4O5 + Diphosphate in the cytosol. Heme O synthase (EC 2.5.1.-), encoded by ABAYE1385.
- ATP C10H12N5O13P3 + Cob(I)alamin + H+ => Adenosylcobalamin + Inorganic triphosphate in the cytosol. Cob(I)alamin adenosyltransferase (EC 2.5.1.17), encoded by ABAYE0605.
- ATP C10H12N5O13P3 + Cobinamide + H+ <=> Adenosyl cobinamide + Inorganic triphosphate in the cytosol. Cobinamide adenyltransferase (EC 2.5.1.17), encoded by ABAYE0605.
- Adenosyl cobinamide + ATP C10H12N5O13P3 => Adenosyl cobinamide phosphate + ADP C10H12N5O10P2 + H+ in the cytosol. Adenosyl cobinamide kinase (EC 2.7.1.156), encoded by ABAYE1994.
- Adenosyl cobinamide phosphate + GTP C10H12N5O14P3 + H+ => Adenosine-GDP-cobinamide + Diphosphate in the cytosol. Adenosyl cobinamide phosphate guanyltransferase (EC 2.7.7.62), encoded by ABAYE1994.
- Adenosine-GDP-cobinamide + N1-(alpha-D-ribosyl)-5,6-dimethylbenzimidazole => Adenosylcobalamin + GMP C10H12N5O8P + H+ in the cytosol. Adenosylcobalamin 5'-phosphate synthase (EC 2.7.8.26), encoded by ABAYE1990.
- Adenosyl cobinamide + GTP C10H12N5O14P3 => Adenosyl cobinamide phosphate + GDP C10H12N5O11P2 + H+ in the cytosol. GDOCBIK, encoded by ABAYE1994.
- ATP C10H12N5O13P3 + Cob(I)yrinate a,c diamide + H+ <=> Adenosyl cobyrinate diamide + Inorganic triphosphate in the cytosol. Cob(I)yrinic acid a,c-diamide adenosyltransferase (EC 2.5.1.17), encoded by ABAYE0605.
- 4 H+ + Uroporphyrinogen I <=> 4 CO2 + Coproporphyrinogen I in the cytosol. Uroporphyrinogen decarboxylase (uroporphyrinogen I) (EC 4.1.1.37), encoded by ABAYE1106.